A KEGG organism pathway
Organism: Shewanella baltica OS678 (Prokaryotes > Bacteria > other Gammaproteobacteria > Shewanella)
Derived from the reference map by orthology, which does not show that the pathway is active here.

[Reaction sequence 1]
(1) Pyruvate => (S)-2-Acetolactate. (S)-2-Acetolactate + CO2 <=> 2 Pyruvate (R00226, EC 2.2.1.6). Catalysed by acetolactate synthase I/II/III large subunit: Sbal678_2491, Sbal678_4161; acetolactate synthase I/III small subunit: Sbal678_2492; acetolactate synthase II small subunit: Sbal678_4160.
(2) (S)-2-Acetolactate <=> 3-Hydroxy-3-methyl-2-oxobutanoic acid (R05071, EC 1.1.1.86). Catalysed by ketol-acid reductoisomerase: Sbal678_4163.
(3) 3-Hydroxy-3-methyl-2-oxobutanoic acid => (R)-2,3-Dihydroxy-3-methylbutanoate. (R)-2,3-Dihydroxy-3-methylbutanoate + NADP+ <=> 3-Hydroxy-3-methyl-2-oxobutanoic acid + NADPH + H+ (R04440, EC 1.1.1.86). Catalysed by ketol-acid reductoisomerase: Sbal678_4163.
Alternative to steps 2-3: (S)-2-Acetolactate => (R)-2,3-Dihydroxy-3-methylbutanoate. (R)-2,3-Dihydroxy-3-methylbutanoate + NADP+ <=> (S)-2-Acetolactate + NADPH + H+ (R04439, EC 1.1.1.86). Catalysed by ketol-acid reductoisomerase: Sbal678_4163.
(4) (R)-2,3-Dihydroxy-3-methylbutanoate => 3-Methyl-2-oxobutanoic acid. (R)-2,3-Dihydroxy-3-methylbutanoate <=> 3-Methyl-2-oxobutanoic acid + H2O (R04441, EC 4.2.1.9). Catalysed by dihydroxy-acid dehydratase: Sbal678_4159.
(5) 3-Methyl-2-oxobutanoic acid <=> L-Valine. L-Valine + 2-Oxoglutarate <=> 3-Methyl-2-oxobutanoic acid + L-Glutamate (R01214, EC 2.6.1.42). Catalysed by branched-chain amino acid aminotransferase: Sbal678_4180.
(6) New starting compound: 2-Oxobutanoate => (S)-2-Aceto-2-hydroxybutanoate. Pyruvate + 2-Oxobutanoate <=> (S)-2-Aceto-2-hydroxybutanoate + CO2 (R08648, EC 2.2.1.6). Catalysed by acetolactate synthase I/II/III large subunit: Sbal678_2491, Sbal678_4161; acetolactate synthase I/III small subunit: Sbal678_2492; acetolactate synthase II small subunit: Sbal678_4160.
(7) (S)-2-Aceto-2-hydroxybutanoate <=> (R)-3-Hydroxy-3-methyl-2-oxopentanoate (R05069, EC 1.1.1.86). Catalysed by ketol-acid reductoisomerase: Sbal678_4163.
(8) (R)-3-Hydroxy-3-methyl-2-oxopentanoate => (R)-2,3-Dihydroxy-3-methylpentanoate. (R)-2,3-Dihydroxy-3-methylpentanoate + NADP+ <=> (R)-3-Hydroxy-3-methyl-2-oxopentanoate + NADPH + H+ (R05068, EC 1.1.1.86). Catalysed by ketol-acid reductoisomerase: Sbal678_4163.
(9) (R)-2,3-Dihydroxy-3-methylpentanoate => (S)-3-Methyl-2-oxopentanoic acid. (R)-2,3-Dihydroxy-3-methylpentanoate <=> (S)-3-Methyl-2-oxopentanoic acid + H2O (R05070, EC 4.2.1.9). Catalysed by dihydroxy-acid dehydratase: Sbal678_4159.
(10) (S)-3-Methyl-2-oxopentanoic acid <=> L-Isoleucine. L-Isoleucine + 2-Oxoglutarate <=> (S)-3-Methyl-2-oxopentanoic acid + L-Glutamate (R02199, EC 2.6.1.42). Catalysed by branched-chain amino acid aminotransferase: Sbal678_4180.

[Reaction sequence 2]
(1) L-Aspartate => 4-Phospho-L-aspartate. ATP + L-Aspartate <=> ADP + 4-Phospho-L-aspartate (R00480, EC 2.7.2.4). Catalysed by aspartate kinase: Sbal678_3273, Sbal678_3870; bifunctional aspartokinase / homoserine dehydrogenase 1: Sbal678_1335; bifunctional aspartokinase / homoserine dehydrogenase 2: Sbal678_0569.
(2) 4-Phospho-L-aspartate => L-Aspartate 4-semialdehyde. L-Aspartate 4-semialdehyde + Orthophosphate + NADP+ <=> 4-Phospho-L-aspartate + NADPH + H+ (R02291, EC 1.2.1.11). Catalysed by aspartate-semialdehyde dehydrogenase: Sbal678_2847.
(3) L-Aspartate 4-semialdehyde => (2S,4S)-4-Hydroxy-2,3,4,5-tetrahydrodipicolinate. L-Aspartate 4-semialdehyde + Pyruvate <=> (2S,4S)-4-Hydroxy-2,3,4,5-tetrahydrodipicolinate + H2O (R10147, EC 4.3.3.7). Catalysed by 4-hydroxy-tetrahydrodipicolinate synthase: Sbal678_2670.
(4) (2S,4S)-4-Hydroxy-2,3,4,5-tetrahydrodipicolinate => 2,3,4,5-Tetrahydrodipicolinate. 2,3,4,5-Tetrahydrodipicolinate + NAD+ + H2O <=> (2S,4S)-4-Hydroxy-2,3,4,5-tetrahydrodipicolinate + NADH + H+ (R04198, EC 1.17.1.8). Catalysed by 4-hydroxy-tetrahydrodipicolinate reductase: Sbal678_3546. Alternatively: 2,3,4,5-Tetrahydrodipicolinate + NADP+ + H2O <=> (2S,4S)-4-Hydroxy-2,3,4,5-tetrahydrodipicolinate + NADPH + H+ (R04199, EC 1.17.1.8). Catalysed by 4-hydroxy-tetrahydrodipicolinate reductase: Sbal678_3546.
(5) 2,3,4,5-Tetrahydrodipicolinate => N-Succinyl-2-L-amino-6-oxoheptanedioate. Succinyl-CoA + 2,3,4,5-Tetrahydrodipicolinate + H2O <=> CoA + N-Succinyl-2-L-amino-6-oxoheptanedioate (R04365, EC 2.3.1.117). Catalysed by 2,3,4,5-tetrahydropyridine-2,6-dicarboxylate N-succinyltransferase: Sbal678_1514.
(6) N-Succinyl-2-L-amino-6-oxoheptanedioate => N-Succinyl-LL-2,6-diaminoheptanedioate. N-Succinyl-LL-2,6-diaminoheptanedioate + 2-Oxoglutarate <=> N-Succinyl-2-L-amino-6-oxoheptanedioate + L-Glutamate (R04475, EC 2.6.1.17). Catalysed by acetylornithine/N-succinyldiaminopimelate aminotransferase: Sbal678_3910.
(7) N-Succinyl-LL-2,6-diaminoheptanedioate => LL-2,6-Diaminoheptanedioate. N-Succinyl-LL-2,6-diaminoheptanedioate + H2O <=> Succinate + LL-2,6-Diaminoheptanedioate (R02734, EC 3.5.1.18). Catalysed by succinyl-diaminopimelate desuccinylase: Sbal678_2472.
(8) LL-2,6-Diaminoheptanedioate <=> meso-2,6-Diaminoheptanedioate (R02735, EC 5.1.1.7). Catalysed by diaminopimelate epimerase: Sbal678_4122.
(9) meso-2,6-Diaminoheptanedioate => L-Lysine. meso-2,6-Diaminoheptanedioate <=> L-Lysine + CO2 (R00451, EC 4.1.1.20). Catalysed by diaminopimelate decarboxylase: Sbal678_4123.

[Reaction sequence 3 (genes listed for only part of it)]
(1) L-Aspartate => 4-Phospho-L-aspartate. Reaction R00480 (Sbal678_3273, Sbal678_3870, Sbal678_1335, Sbal678_0569), as in step 1 of reaction sequence 2.
(2) 4-Phospho-L-aspartate => L-Aspartate 4-semialdehyde. Reaction R02291 (Sbal678_2847), as in step 2 of reaction sequence 2.
(3) L-Aspartate 4-semialdehyde => L-Homoserine. L-Homoserine + NAD+ <=> L-Aspartate 4-semialdehyde + NADH + H+ (R01773, EC 1.1.1.3). Catalysed by bifunctional aspartokinase / homoserine dehydrogenase 1: Sbal678_1335; bifunctional aspartokinase / homoserine dehydrogenase 2: Sbal678_0569. Alternatively: L-Homoserine + NADP+ <=> L-Aspartate 4-semialdehyde + NADPH + H+ (R01775, EC 1.1.1.3). Catalysed by bifunctional aspartokinase / homoserine dehydrogenase 1: Sbal678_1335; bifunctional aspartokinase / homoserine dehydrogenase 2: Sbal678_0569.
(4) L-Homoserine => O-Succinyl-L-homoserine. Succinyl-CoA + L-Homoserine <=> CoA + O-Succinyl-L-homoserine (R01777, EC 2.3.1.46). Catalysed by homoserine O-succinyltransferase/O-acetyltransferase: Sbal678_1561.
(5) O-Succinyl-L-homoserine => L-Cystathionine. O-Succinyl-L-homoserine + L-Cysteine <=> L-Cystathionine + Succinate (R03260, EC 2.5.1.48). Catalysed by cystathionine gamma-synthase: Sbal678_0568.
(6) From the product of step 3: L-Homoserine => O-Phospho-L-homoserine. ATP + L-Homoserine <=> ADP + O-Phospho-L-homoserine (R01771, EC 2.7.1.39). Catalysed by homoserine kinase: Sbal678_1336.
(7) O-Phospho-L-homoserine => L-Cystathionine. Reaction R13363. No gene is listed for this step.
(8) L-Cystathionine => L-Homocysteine. L-Cystathionine + H2O <=> L-Homocysteine + Ammonia + Pyruvate (R01286, EC 4.4.1.13). Catalysed by cysteine-S-conjugate beta-lyase: Sbal678_1912.
(9) L-Homocysteine => L-Methionine. 5-Methyltetrahydrofolate + L-Homocysteine <=> Tetrahydrofolate + L-Methionine (R00946, EC 2.1.1.13). Catalysed by 5-methyltetrahydrofolate--homocysteine methyltransferase: Sbal678_1033. Alternatively: 5-Methyltetrahydropteroyltri-L-glutamate + L-Homocysteine <=> Tetrahydropteroyltri-L-glutamate + L-Methionine (R04405, EC 2.1.1.14). Catalysed by 5-methyltetrahydropteroyltriglutamate--homocysteine methyltransferase: Sbal678_3291, Sbal678_3792.

[Reaction sequence 4]
(1) 5-Phospho-alpha-D-ribose 1-diphosphate => 1-(5-Phospho-D-ribosyl)-ATP. 1-(5-Phospho-D-ribosyl)-ATP + Diphosphate <=> ATP + 5-Phospho-alpha-D-ribose 1-diphosphate (R01071, EC 2.4.2.17). Catalysed by ATP phosphoribosyltransferase: Sbal678_2539.
(2) 1-(5-Phospho-D-ribosyl)-ATP => Phosphoribosyl-AMP. 1-(5-Phospho-D-ribosyl)-ATP + H2O <=> Phosphoribosyl-AMP + Diphosphate (R04035, EC 3.6.1.31). Catalysed by phosphoribosyl-AMP cyclohydrolase / phosphoribosyl-ATP pyrophosphohydrolase: Sbal678_2546.
(3) Phosphoribosyl-AMP => 5-(5-Phospho-D-ribosylaminoformimino)-1-(5-phosphoribosyl)-imidazole-4-carboxamide. Phosphoribosyl-AMP + H2O <=> 5-(5-Phospho-D-ribosylaminoformimino)-1-(5-phosphoribosyl)-imidazole-4-carboxamide (R04037, EC 3.5.4.19). Catalysed by phosphoribosyl-AMP cyclohydrolase / phosphoribosyl-ATP pyrophosphohydrolase: Sbal678_2546.
(4) 5-(5-Phospho-D-ribosylaminoformimino)-1-(5-phosphoribosyl)-imidazole-4-carboxamide <=> N-(5'-Phospho-D-1'-ribulosylformimino)-5-amino-1-(5''-phospho-D-ribosyl)-4-imidazolecarboxamide (R04640, EC 5.3.1.16). Catalysed by phosphoribosylformimino-5-aminoimidazole carboxamide ribotide isomerase: Sbal678_2544.
(5) N-(5'-Phospho-D-1'-ribulosylformimino)-5-amino-1-(5''-phospho-D-ribosyl)-4-imidazolecarboxamide => D-erythro-1-(Imidazol-4-yl)glycerol 3-phosphate. N-(5'-Phospho-D-1'-ribulosylformimino)-5-amino-1-(5''-phospho-D-ribosyl)-4-imidazolecarboxamide + L-Glutamine <=> D-erythro-1-(Imidazol-4-yl)glycerol 3-phosphate + 1-(5'-Phosphoribosyl)-5-amino-4-imidazolecarboxamide + L-Glutamate (R04558, EC 4.3.2.10). Catalysed by imidazole glycerol-phosphate synthase subunit HisF: Sbal678_2545; imidazole glycerol-phosphate synthase subunit HisH: Sbal678_2543.
(6) D-erythro-1-(Imidazol-4-yl)glycerol 3-phosphate => 3-(Imidazol-4-yl)-2-oxopropyl phosphate. D-erythro-1-(Imidazol-4-yl)glycerol 3-phosphate <=> 3-(Imidazol-4-yl)-2-oxopropyl phosphate + H2O (R03457, EC 4.2.1.19). Catalysed by imidazoleglycerol-phosphate dehydratase / histidinol-phosphatase: Sbal678_2542.
(7) 3-(Imidazol-4-yl)-2-oxopropyl phosphate => L-Histidinol phosphate. L-Histidinol phosphate + 2-Oxoglutarate <=> 3-(Imidazol-4-yl)-2-oxopropyl phosphate + L-Glutamate (R03243, EC 2.6.1.9). Catalysed by histidinol-phosphate aminotransferase: Sbal678_2541.
(8) L-Histidinol phosphate => L-Histidinol. L-Histidinol phosphate + H2O <=> L-Histidinol + Orthophosphate (R03013, EC 3.1.3.15). Catalysed by imidazoleglycerol-phosphate dehydratase / histidinol-phosphatase: Sbal678_2542.
(9) L-Histidinol => L-Histidinal. L-Histidinol + NAD+ <=> L-Histidinal + NADH + H+ (R03012, EC 1.1.1.23). Catalysed by histidinol dehydrogenase: Sbal678_2540.
(10) L-Histidinal => L-Histidine. L-Histidinal + H2O + NAD+ <=> L-Histidine + NADH + H+ (R01163, EC 1.1.1.23). Catalysed by histidinol dehydrogenase: Sbal678_2540.

[Reaction sequence 5]
(1) Phosphoenolpyruvate + D-Erythrose 4-phosphate => 2-Dehydro-3-deoxy-D-arabino-heptonate 7-phosphate. Phosphoenolpyruvate + D-Erythrose 4-phosphate + H2O <=> 2-Dehydro-3-deoxy-D-arabino-heptonate 7-phosphate + Orthophosphate (R01826, EC 2.5.1.54). Catalysed by 3-deoxy-7-phosphoheptulonate synthase: Sbal678_1321, Sbal678_2606, Sbal678_3858.
(2) 2-Dehydro-3-deoxy-D-arabino-heptonate 7-phosphate => 3-Dehydroquinate. 2-Dehydro-3-deoxy-D-arabino-heptonate 7-phosphate <=> 3-Dehydroquinate + Orthophosphate (R03083, EC 4.2.3.4). Catalysed by 3-dehydroquinate synthase: Sbal678_4234.
(3) 3-Dehydroquinate => 3-Dehydroshikimate. 3-Dehydroquinate <=> 3-Dehydroshikimate + H2O (R03084, EC 4.2.1.10). Catalysed by 3-dehydroquinate dehydratase II: Sbal678_4011.
(4) 3-Dehydroshikimate => Shikimate. Shikimate + NADP+ <=> 3-Dehydroshikimate + NADPH + H+ (R02413, EC 1.1.1.25). Catalysed by shikimate dehydrogenase: Sbal678_0039.
(5) Shikimate => Shikimate 3-phosphate. ATP + Shikimate <=> ADP + Shikimate 3-phosphate (R02412, EC 2.7.1.71). Catalysed by shikimate kinase: Sbal678_4235.
(6) Shikimate 3-phosphate => 5-O-(1-Carboxyvinyl)-3-phosphoshikimate. Phosphoenolpyruvate + Shikimate 3-phosphate <=> Orthophosphate + 5-O-(1-Carboxyvinyl)-3-phosphoshikimate (R03460, EC 2.5.1.19). Catalysed by 3-phosphoshikimate 1-carboxyvinyltransferase: Sbal678_2398.
(7) 5-O-(1-Carboxyvinyl)-3-phosphoshikimate => Chorismate. 5-O-(1-Carboxyvinyl)-3-phosphoshikimate <=> Chorismate + Orthophosphate (R01714, EC 4.2.3.5). Catalysed by chorismate synthase: Sbal678_2855.

[Reaction sequence 6]
(1) Chorismate => Anthranilate. Chorismate + Ammonia <=> Anthranilate + Pyruvate + H2O (R00985, EC 4.1.3.27). Catalysed by anthranilate synthase component I: Sbal678_2807; anthranilate synthase component II: Sbal678_2808. Alternatively: Chorismate + L-Glutamine <=> Anthranilate + Pyruvate + L-Glutamate (R00986, EC 4.1.3.27). Catalysed by anthranilate synthase component I: Sbal678_2807; anthranilate synthase component II: Sbal678_2808.
(2) Anthranilate => N-(5-Phospho-D-ribosyl)anthranilate. N-(5-Phospho-D-ribosyl)anthranilate + Diphosphate <=> Anthranilate + 5-Phospho-alpha-D-ribose 1-diphosphate (R01073, EC 2.4.2.18). Catalysed by anthranilate phosphoribosyltransferase: Sbal678_2809.
(3) N-(5-Phospho-D-ribosyl)anthranilate <=> 1-(2-Carboxyphenylamino)-1-deoxy-D-ribulose 5-phosphate (R03509, EC 5.3.1.24). Catalysed by indole-3-glycerol phosphate synthase / phosphoribosylanthranilate isomerase: Sbal678_2810.
(4) 1-(2-Carboxyphenylamino)-1-deoxy-D-ribulose 5-phosphate => Indoleglycerol phosphate. 1-(2-Carboxyphenylamino)-1-deoxy-D-ribulose 5-phosphate <=> Indoleglycerol phosphate + CO2 + H2O (R03508, EC 4.1.1.48). Catalysed by indole-3-glycerol phosphate synthase / phosphoribosylanthranilate isomerase: Sbal678_2810.
(5) Indoleglycerol phosphate => L-Tryptophan. L-Serine + Indoleglycerol phosphate <=> L-Tryptophan + D-Glyceraldehyde 3-phosphate + H2O (R02722, EC 4.2.1.20). Catalysed by tryptophan synthase alpha chain: Sbal678_2813; tryptophan synthase beta chain: Sbal678_2812.

[Reaction sequence 7]
(1) Glycerone phosphate <=> D-Glyceraldehyde 3-phosphate. D-Glyceraldehyde 3-phosphate <=> Glycerone phosphate (R01015, EC 5.3.1.1). Catalysed by triosephosphate isomerase (TIM): Sbal678_3436.
(2) D-Glyceraldehyde 3-phosphate <=> 3-Phospho-D-glyceroyl phosphate. D-Glyceraldehyde 3-phosphate + Orthophosphate + NAD+ <=> 3-Phospho-D-glyceroyl phosphate + NADH + H+ (R01061, EC 1.2.1.12). Catalysed by glyceraldehyde 3-phosphate dehydrogenase (phosphorylating): Sbal678_2207, Sbal678_2209.
(3) 3-Phospho-D-glyceroyl phosphate <=> 3-Phospho-D-glycerate. ATP + 3-Phospho-D-glycerate <=> ADP + 3-Phospho-D-glyceroyl phosphate (R01512, EC 2.7.2.3). Catalysed by phosphoglycerate kinase: Sbal678_3680.
(4) 3-Phospho-D-glycerate <=> 2-Phospho-D-glycerate. 2-Phospho-D-glycerate <=> 3-Phospho-D-glycerate (R01518, EC 5.4.2.12). Catalysed by 2,3-bisphosphoglycerate-independent phosphoglycerate mutase: Sbal678_0047.
(5) 2-Phospho-D-glycerate <=> Phosphoenolpyruvate. 2-Phospho-D-glycerate <=> Phosphoenolpyruvate + H2O (R00658, EC 4.2.1.11). Catalysed by enolase 1/2/3: Sbal678_3286.
(6) Phosphoenolpyruvate => Pyruvate. ATP + Pyruvate <=> ADP + Phosphoenolpyruvate (R00200, EC 2.7.1.40). Catalysed by pyruvate kinase: Sbal678_2176.

[Reaction sequence 8]
(1) D-Fructose 6-phosphate + D-Glyceraldehyde 3-phosphate <=> D-Erythrose 4-phosphate + D-Xylulose 5-phosphate (R01067, EC 2.2.1.1). Catalysed by transketolase: Sbal678_3682.
(2) D-Erythrose 4-phosphate + D-Fructose 6-phosphate <=> Sedoheptulose 7-phosphate + D-Glyceraldehyde 3-phosphate. Sedoheptulose 7-phosphate + D-Glyceraldehyde 3-phosphate <=> D-Erythrose 4-phosphate + D-Fructose 6-phosphate (R08575, EC 2.2.1.2). Catalysed by transaldolase: Sbal678_1174.
(3) Sedoheptulose 7-phosphate + D-Glyceraldehyde 3-phosphate <=> D-Ribose 5-phosphate + D-Xylulose 5-phosphate (R01641, EC 2.2.1.1). Catalysed by transketolase: Sbal678_3682.
(4) D-Xylulose 5-phosphate <=> D-Ribulose 5-phosphate. D-Ribulose 5-phosphate <=> D-Xylulose 5-phosphate (R01529, EC 5.1.3.1). Catalysed by ribulose-phosphate 3-epimerase: Sbal678_4229.
(5) D-Ribulose 5-phosphate <=> D-Ribose 5-phosphate. D-Ribose 5-phosphate <=> D-Ribulose 5-phosphate (R01056, EC 5.3.1.6). Catalysed by ribose 5-phosphate isomerase A: Sbal678_3532.

[Reaction sequence 9]
(1) Oxaloacetate + Acetyl-CoA => Citrate. Citrate + CoA <=> Acetyl-CoA + H2O + Oxaloacetate (R00351, EC 2.3.3.1, 2.3.3.5). Catalysed by citrate synthase: Sbal678_2636; 2-methylcitrate synthase: Sbal678_4175.
(2) Citrate => Isocitrate. Citrate <=> cis-Aconitate + H2O (R01325, EC 4.2.1.3). Catalysed by aconitate hydratase 2 / 2-methylisocitrate dehydratase: Sbal678_4079. Then: Isocitrate <=> cis-Aconitate + H2O (R01900, EC 4.2.1.3). Catalysed by aconitate hydratase 2 / 2-methylisocitrate dehydratase: Sbal678_4079. Alternatively: Citrate <=> Isocitrate (R01324, EC 4.2.1.3). Catalysed by aconitate hydratase 2 / 2-methylisocitrate dehydratase: Sbal678_4079.
(3) Isocitrate => 2-Oxoglutarate. Isocitrate + NADP+ <=> Oxalosuccinate + NADPH + H+ (R01899, EC 1.1.1.42). Catalysed by isocitrate dehydrogenase: Sbal678_2591. Then: Oxalosuccinate <=> 2-Oxoglutarate + CO2 (R00268, EC 1.1.1.42). Catalysed by isocitrate dehydrogenase: Sbal678_2591. Alternatively: Isocitrate + NADP+ <=> 2-Oxoglutarate + CO2 + NADPH + H+ (R00267, EC 1.1.1.42). Catalysed by isocitrate dehydrogenase: Sbal678_2591. Alternatively: Isocitrate + NAD+ <=> 2-Oxoglutarate + CO2 + NADH + H+ (R00709, EC 1.1.1.41). Catalysed by isocitrate dehydrogenase (NAD+): Sbal678_1427.

[Reaction sequence 10]
(1) 3-Phospho-D-glycerate <=> 3-Phosphonooxypyruvate. 3-Phospho-D-glycerate + NAD+ <=> 3-Phosphonooxypyruvate + NADH + H+ (R01513, EC 1.1.1.95). Catalysed by D-3-phosphoglycerate dehydrogenase / 2-oxoglutarate reductase: Sbal678_0895.
(2) 3-Phosphonooxypyruvate <=> O-Phospho-L-serine. O-Phospho-L-serine + 2-Oxoglutarate <=> 3-Phosphonooxypyruvate + L-Glutamate (R04173, EC 2.6.1.52). Catalysed by phosphoserine aminotransferase: Sbal678_2403.
(3) O-Phospho-L-serine => L-Serine. O-Phospho-L-serine + H2O <=> L-Serine + Orthophosphate (R00582, EC 3.1.3.3). Catalysed by phosphoserine phosphatase: Sbal678_3368.

[Reaction sequence 11]
(1) Chorismate <=> Prephenate (R01715, EC 5.4.99.5). Catalysed by chorismate mutase / prephenate dehydratase: Sbal678_1327; chorismate mutase / prephenate dehydrogenase: Sbal678_1322.
(2) Prephenate => Phenylpyruvate. Prephenate <=> Phenylpyruvate + H2O + CO2 (R01373, EC 4.2.1.51). Catalysed by chorismate mutase / prephenate dehydratase: Sbal678_1327.
(3) Phenylpyruvate => L-Phenylalanine. L-Phenylalanine + 2-Oxoglutarate <=> Phenylpyruvate + L-Glutamate (R00694, EC 2.6.1.1, 2.6.1.57, 2.6.1.9). Catalysed by aspartate aminotransferase: Sbal678_2399; histidinol-phosphate aminotransferase: Sbal678_2541; aromatic-amino-acid transaminase: Sbal678_2210.

[Reaction sequence 12]
(1) Chorismate => Prephenate. Reaction R01715 (Sbal678_1327, Sbal678_1322), as in step 1 of reaction sequence 11.
(2) Prephenate => 3-(4-Hydroxyphenyl)pyruvate. Prephenate + NAD+ <=> 3-(4-Hydroxyphenyl)pyruvate + CO2 + NADH + H+ (R01728, EC 1.3.1.12). Catalysed by chorismate mutase / prephenate dehydrogenase: Sbal678_1322.
(3) 3-(4-Hydroxyphenyl)pyruvate => L-Tyrosine. L-Tyrosine + 2-Oxoglutarate <=> 3-(4-Hydroxyphenyl)pyruvate + L-Glutamate (R00734, EC 2.6.1.1, 2.6.1.57, 2.6.1.9). Catalysed by aspartate aminotransferase: Sbal678_2399; histidinol-phosphate aminotransferase: Sbal678_2541; aromatic-amino-acid transaminase: Sbal678_2210.

[Reaction sequence 13]
(1) L-Glutamate => L-Glutamyl 5-phosphate. ATP + L-Glutamate <=> ADP + L-Glutamyl 5-phosphate (R00239, EC 2.7.2.11). Catalysed by glutamate 5-kinase: Sbal678_3563, Sbal678_4453.
(2) L-Glutamyl 5-phosphate => L-Glutamate 5-semialdehyde. L-Glutamate 5-semialdehyde + Orthophosphate + NADP+ <=> L-Glutamyl 5-phosphate + NADPH + H+ (R03313, EC 1.2.1.41). Catalysed by glutamate-5-semialdehyde dehydrogenase: Sbal678_3562, Sbal678_4454.
(3) L-Glutamate 5-semialdehyde => (S)-1-Pyrroline-5-carboxylate. L-Glutamate 5-semialdehyde <=> (S)-1-Pyrroline-5-carboxylate + H2O (R03314). Non-enzymatic.
(4) (S)-1-Pyrroline-5-carboxylate => L-Proline. L-Proline + NADP+ <=> (S)-1-Pyrroline-5-carboxylate + NADPH + H+ (R01251, EC 1.5.1.2). Catalysed by pyrroline-5-carboxylate reductase: Sbal678_3190.

[Reaction sequence 14]
(1) Carbamoyl phosphate + L-Ornithine => L-Citrulline. Carbamoyl phosphate + L-Ornithine <=> Orthophosphate + L-Citrulline (R01398, EC 2.1.3.3). Catalysed by ornithine carbamoyltransferase: Sbal678_4244.
(2) L-Citrulline + L-Aspartate => N-(L-Arginino)succinate. ATP + L-Citrulline + L-Aspartate <=> AMP + Diphosphate + N-(L-Arginino)succinate (R01954, EC 6.3.4.5). Catalysed by argininosuccinate synthase: Sbal678_4243.
(3) N-(L-Arginino)succinate => L-Arginine + Fumarate. N-(L-Arginino)succinate <=> Fumarate + L-Arginine (R01086, EC 4.3.2.1). Catalysed by argininosuccinate lyase: Sbal678_4242.

[Reaction sequence 15]
(1) L-Serine => O-Acetyl-L-serine. L-Serine + Acetyl-CoA <=> O-Acetyl-L-serine + CoA (R00586, EC 2.3.1.30). Catalysed by serine O-acetyltransferase: Sbal678_2505.
(2) O-Acetyl-L-serine + Hydrogen sulfide => L-Cysteine. O-Acetyl-L-serine + Hydrogen sulfide <=> L-Cysteine + Acetate (R00897, EC 2.5.1.47). Catalysed by cysteine synthase: Sbal678_2166, Sbal678_2769.

[Reaction sequence 16 (genes listed for only part of it)]
(1) L-Glutamate => N-Acetyl-L-glutamate. Acetyl-CoA + L-Glutamate <=> CoA + N-Acetyl-L-glutamate (R00259, EC 2.3.1.1). Catalysed by amino-acid N-acetyltransferase: Sbal678_0399.
(2) N-Acetyl-L-glutamate => N-Acetyl-L-glutamate 5-phosphate. ATP + N-Acetyl-L-glutamate <=> ADP + N-Acetyl-L-glutamate 5-phosphate (R02649, EC 2.7.2.8). Catalysed by acetylglutamate kinase: Sbal678_4245.
(3) N-Acetyl-L-glutamate 5-phosphate => N-Acetyl-L-glutamate 5-semialdehyde. N-Acetyl-L-glutamate 5-semialdehyde + Orthophosphate + NADP+ <=> N-Acetyl-L-glutamate 5-phosphate + NADPH + H+ (R03443, EC 1.2.1.38). Catalysed by N-acetyl-gamma-glutamyl-phosphate reductase: Sbal678_4246.
(4) N-Acetyl-L-glutamate 5-semialdehyde => N-Acetylornithine. N-Acetylornithine + 2-Oxoglutarate <=> N-Acetyl-L-glutamate 5-semialdehyde + L-Glutamate (R02283, EC 2.6.1.11). Catalysed by acetylornithine/N-succinyldiaminopimelate aminotransferase: Sbal678_3910.
(5) N-Acetylornithine + Carbamoyl phosphate => N-Acetyl-L-citrulline. Reaction R07245. No gene is listed for this step.
(6) N-Acetyl-L-citrulline => L-Citrulline. Reaction R09107. No gene is listed for this step.
(7) L-Citrulline + L-Aspartate => N-(L-Arginino)succinate. Reaction R01954 (Sbal678_4243), as in step 2 of reaction sequence 14.
(8) N-(L-Arginino)succinate => L-Arginine + Fumarate. Reaction R01086 (Sbal678_4242), as in step 3 of reaction sequence 14.

[Reaction sequence 17 (genes listed for only part of it)]
(1) Pyruvate => (R)-2-Methylmalate. Reaction R07399. No gene is listed for this step.
(2) (R)-2-Methylmalate => 2-Methylmaleate. (R)-2-Methylmalate <=> 2-Methylmaleate + H2O (R03896, EC 4.2.1.35). Catalysed by 3-isopropylmalate/(R)-2-methylmalate dehydratase large subunit: Sbal678_0408; 3-isopropylmalate/(R)-2-methylmalate dehydratase small subunit: Sbal678_0409.
(3) 2-Methylmaleate => D-erythro-3-Methylmalate. 2-Methylmaleate + H2O <=> D-erythro-3-Methylmalate (R03898, EC 4.2.1.35). Catalysed by 3-isopropylmalate/(R)-2-methylmalate dehydratase large subunit: Sbal678_0408; 3-isopropylmalate/(R)-2-methylmalate dehydratase small subunit: Sbal678_0409.
(4) D-erythro-3-Methylmalate => 2-Oxobutanoate. 2-Oxobutanoate + CO2 + NADH + H+ <=> D-erythro-3-Methylmalate + NAD+ (R00994, EC 1.1.1.85). Catalysed by 3-isopropylmalate dehydrogenase: Sbal678_0407.

[Reaction sequence 18 (genes listed for only part of it)]
(1) L-Methionine => S-Adenosyl-L-methionine. Orthophosphate + Diphosphate + S-Adenosyl-L-methionine <=> ATP + L-Methionine + H2O (R00177, EC 2.5.1.6). Catalysed by S-adenosylmethionine synthetase: Sbal678_0460, Sbal678_3683.
(2) S-Adenosyl-L-methionine => S-Adenosyl-L-homocysteine. Reaction R10404. No gene is listed for this step.
(3) S-Adenosyl-L-homocysteine => S-Ribosyl-L-homocysteine. S-Adenosyl-L-homocysteine + H2O <=> S-Ribosyl-L-homocysteine + Adenine (R00194, EC 3.2.2.9). Catalysed by adenosylhomocysteine nucleosidase: Sbal678_1283.
(4) S-Ribosyl-L-homocysteine => L-Homocysteine. S-Ribosyl-L-homocysteine <=> (S)-4,5-Dihydroxypentane-2,3-dione + L-Homocysteine (R01291, EC 4.4.1.21). Catalysed by S-ribosylhomocysteine lyase: Sbal678_3586.
(5) L-Homocysteine => L-Cystathionine. Reaction R10305. No gene is listed for this step.
(6) L-Cystathionine => L-Cysteine. Reaction R01001. No gene is listed for this step.

[Further reactions]
L-Threonine => 2-Oxobutanoate. L-Threonine <=> 2-Oxobutanoate + Ammonia (R00996, EC 4.3.1.19). Catalysed by threonine dehydratase: Sbal678_4158.
O-Phospho-L-homoserine => L-Threonine. O-Phospho-L-homoserine + H2O <=> L-Threonine + Orthophosphate (R01466, EC 4.2.3.1). Catalysed by threonine synthase: Sbal678_1337.
D-Fructose 1,6-bisphosphate <=> D-Glyceraldehyde 3-phosphate. D-Fructose 1,6-bisphosphate <=> Glycerone phosphate + D-Glyceraldehyde 3-phosphate (R01068, EC 4.1.2.13). Catalysed by fructose-bisphosphate aldolase, class II: Sbal678_3679.
Prephenate => L-Arogenate. Oxaloacetate + L-Arogenate <=> L-Aspartate + Prephenate (R01731, EC 2.6.1.57). Catalysed by aromatic-amino-acid transaminase: Sbal678_2210.
L-Arogenate => L-Phenylalanine. L-Arogenate <=> L-Phenylalanine + H2O + CO2 (R00691, EC 4.2.1.51). Catalysed by chorismate mutase / prephenate dehydratase: Sbal678_1327.
D-Ribose 5-phosphate => 5-Phospho-alpha-D-ribose 1-diphosphate. ATP + D-Ribose 5-phosphate <=> AMP + 5-Phospho-alpha-D-ribose 1-diphosphate (R01049, EC 2.7.6.1). Catalysed by ribose-phosphate pyrophosphokinase: Sbal678_3769.
3-Methyl-2-oxobutanoic acid => alpha-Isopropylmalate. alpha-Isopropylmalate + CoA <=> Acetyl-CoA + 3-Methyl-2-oxobutanoic acid + H2O (R01213, EC 2.3.3.13). Catalysed by 2-isopropylmalate synthase: Sbal678_0406.
alpha-Isopropylmalate => (2R,3S)-3-Isopropylmalate. (2R,3S)-3-Isopropylmalate <=> alpha-Isopropylmalate (R10170, EC 4.2.1.33). Catalysed by 3-isopropylmalate/(R)-2-methylmalate dehydratase large subunit: Sbal678_0408; 3-isopropylmalate/(R)-2-methylmalate dehydratase small subunit: Sbal678_0409.
(2R,3S)-3-Isopropylmalate => 4-Methyl-2-oxopentanoate. (2R,3S)-3-Isopropylmalate + NAD+ <=> 4-Methyl-2-oxopentanoate + CO2 + NADH + H+ (R10052, EC 1.1.1.85). Catalysed by 3-isopropylmalate dehydrogenase: Sbal678_0407.
L-Aspartate <=> Oxaloacetate. L-Aspartate + 2-Oxoglutarate <=> Oxaloacetate + L-Glutamate (R00355, EC 2.6.1.1). Catalysed by aspartate aminotransferase: Sbal678_2399.
L-Aspartate => L-Asparagine. ATP + L-Aspartate + L-Glutamine + H2O <=> AMP + Diphosphate + L-Asparagine + L-Glutamate (R00578, EC 6.3.5.4). Catalysed by asparagine synthase (glutamine-hydrolysing): Sbal678_1808.
L-Glutamate => L-Glutamine. ATP + L-Glutamate + Ammonia <=> ADP + Orthophosphate + L-Glutamine (R00253, EC 6.3.1.2). Catalysed by glutamine synthetase: Sbal678_0318, Sbal678_1228, Sbal678_2191.
L-Glutamine => L-Glutamate. 2 L-Glutamate + NADP+ <=> L-Glutamine + 2-Oxoglutarate + NADPH + H+ (R00114, EC 1.4.1.13). Catalysed by glutamate synthase (NADPH) large chain: Sbal678_1285; glutamate synthase (NADPH) small chain: Sbal678_1284.
L-Threonine <=> Glycine. L-Threonine <=> Glycine + Acetaldehyde (R00751, EC 4.1.2.48). Catalysed by threonine aldolase: Sbal678_3175.
Glycine <=> L-Serine. 5,10-Methylenetetrahydrofolate + Glycine + H2O <=> Tetrahydrofolate + L-Serine (R00945, EC 2.1.2.1). Catalysed by glycine hydroxymethyltransferase: Sbal678_3312.
L-Serine => Pyruvate. L-Serine <=> Pyruvate + Ammonia (R00220, EC 4.3.1.17, 4.3.1.19). Catalysed by L-serine dehydratase: Sbal678_2526; threonine dehydratase: Sbal678_4158.
2-Oxoglutarate <=> L-Glutamate. L-Alanine + 2-Oxoglutarate <=> Pyruvate + L-Glutamate (R00258, EC 2.6.1.2). Catalysed by alanine-synthesizing transaminase: Sbal678_2189.
(S)-1-Pyrroline-5-carboxylate => L-Proline. L-Proline + NAD+ <=> (S)-1-Pyrroline-5-carboxylate + NADH + H+ (R01248, EC 1.5.1.2). Catalysed by pyrroline-5-carboxylate reductase: Sbal678_3190.
O-Phospho-L-serine => L-Cysteine. O-Phospho-L-serine + Hydrogen sulfide <=> L-Cysteine + Orthophosphate (R07274, EC 2.5.1.47). Catalysed by cysteine synthase: Sbal678_2166, Sbal678_2769.
L-Phenylalanine => L-Tyrosine. Tetrahydrobiopterin + L-Phenylalanine + Oxygen <=> Dihydrobiopterin + L-Tyrosine + H2O (R01795, EC 1.14.16.1). Catalysed by phenylalanine-4-hydroxylase: Sbal678_1551.
O-Acetyl-L-serine => S-Sulfo-L-cysteine. O-Acetyl-L-serine + Thiosulfate <=> S-Sulfo-L-cysteine + Acetate (R03132, EC 2.5.1.144). Catalysed by S-sulfo-L-cysteine synthase (O-acetyl-L-serine-dependent): Sbal678_1129.
L-Histidinol => L-Histidine. L-Histidinol + 2 NAD+ + H2O <=> L-Histidine + 2 NADH + 2 H+ (R01158, EC 1.1.1.23). Catalysed by histidinol dehydrogenase: Sbal678_2540.
L-Leucine <=> 4-Methyl-2-oxopentanoate. L-Leucine + 2-Oxoglutarate <=> 4-Methyl-2-oxopentanoate + L-Glutamate (R01090, EC 2.6.1.42). Catalysed by branched-chain amino acid aminotransferase: Sbal678_4180.

The pathway described above: Biosynthesis of amino acids - Shewanella baltica OS678
KEGG pathway sbt01230
Class: Pathway map

[Modules complete in this genome]
Valine/isoleucine biosynthesis, pyruvate => valine / 2-oxobutanoate => isoleucine (M00019)
Serine biosynthesis, glycerate-3P => serine (M00020)
Cysteine biosynthesis, serine => cysteine (M00021)
Shikimate pathway, phosphoenolpyruvate + erythrose-4P => chorismate (M00022)
Tryptophan biosynthesis, chorismate => tryptophan (M00023)
Phenylalanine biosynthesis, chorismate => phenylpyruvate => phenylalanine (M00024)
Tyrosine biosynthesis, chorismate => HPP => tyrosine (M00025)
Histidine biosynthesis, PRPP => histidine (M00026)
Citrate cycle, first carbon oxidation, oxaloacetate => 2-oxoglutarate (M00010)
Glycolysis, core module involving three-carbon compounds (M00002)
PRPP biosynthesis, ribose-5P => PRPP (M00005)
Pentose phosphate pathway, non-oxidative phase, fructose-6P => ribose-5P (M00007)
Proline biosynthesis, glutamate => proline (M00015)
Lysine biosynthesis, succinyl-DAP pathway, aspartate => lysine (M00016)
Methionine biosynthesis, aspartate => homoserine => methionine (M00017)
Threonine biosynthesis, aspartate => homoserine => threonine (M00018)
Isoleucine biosynthesis, threonine => 2-oxobutanoate => isoleucine (M00570)
Leucine biosynthesis, 2-oxoisovalerate => 2-oxoisocaproate (M00432)
Arginine biosynthesis, ornithine => arginine (M00844)
